gapseq_com (YunliEricHsieh/IMIC): cholesterol degradation to androstenedione III (anaerobic)
Organism: an organism or community that the file does not name
6 reactions and 7 genes.
The model file names no subsystems; reactions are grouped by the subsystem or pathway that their identifiers have in BiGG, VMH, KEGG or MetaCyc, so a group may be only a fragment of its pathway.

1. (2S)-2-Methylacyl-CoA 2-epimerase
   (2S)-2-Methylacyl-CoA-c0 → (2R)-2-Methylacyl-CoA-c0  (c 8)
   Genes: HLX50_15205 and HLX50_21835

2. (2S)-2-Methylacyl-CoA 2-epimerase
   (2R)-2-Methylacyl-CoA-c0 → (2S)-2-Methylacyl-CoA-c0  (c 8)
   Genes: HLX50_14695

3. 3alpha,7alpha-dihydroxy-5beta-cholestanoyl-CoA 25-epimerase
   (25R)-3alpha,7alpha-Dihydroxy-5beta-cholestanoyl-CoA-c0 → (25S)-3alpha,7alpha-Dihydroxy-5beta-cholestanoyl-CoA-c0  (c 8)
   Genes: HLX50_09540 or HLX50_09810

4. 3alpha,7alpha-dihydroxy-5beta-cholestanoyl-CoA 25-epimerase
   (25S)-3alpha,7alpha-Dihydroxy-5beta-cholestanoyl-CoA-c0 → (25R)-3alpha,7alpha-Dihydroxy-5beta-cholestanoyl-CoA-c0  (c 8)
   Genes: HLX50_09540 or HLX50_09810

5. 3alpha,7alpha,12alpha-trihydroxy-5beta-cholestan-26-oyl-CoA 25-epimerase
   3 H+-c0 + (25R)-3alpha,7alpha,12alpha-Trihydroxy-5beta-cholestan-26-oyl-CoA-c0 → (25S)-3alpha,7alpha,12alpha-Trihydroxy-5beta-cholestan-26-oyl-CoA-c0  (c 8)
   Genes: HLX50_02140

6. 3alpha,7alpha,12alpha-trihydroxy-5beta-cholestan-26-oyl-CoA 25-epimerase
   (25S)-3alpha,7alpha,12alpha-Trihydroxy-5beta-cholestan-26-oyl-CoA-c0 → 3 H+-c0 + (25R)-3alpha,7alpha,12alpha-Trihydroxy-5beta-cholestan-26-oyl-CoA-c0  (c 8)
   Genes: HLX50_20060